# Sulfur cycle - Aeribacillus pallidus
KEGG pathway apak01320
Organism: Aeribacillus pallidus (Prokaryotes > Bacteria > Bacilli > Aeribacillus)
The steps and any description are KEGG's general ones. This genome's genes are matched to them by orthology.
Only part of this genome's gene assignments is listed here.
Class: Pathway map

[Assimilatory sulfate reduction, sulfate => H2S (module M00176, complete in this genome)]
Step 1: Sulfate => Adenylyl sulfate. ATP + Sulfate <=> Diphosphate + Adenylyl sulfate (R00529, EC 2.7.7.4). Catalysed by sulfate adenylyltransferase: AP3564_16510.
Step 2: Adenylyl sulfate => 3'-Phosphoadenylyl sulfate. ATP + Adenylyl sulfate <=> ADP + 3'-Phosphoadenylyl sulfate (R00509, EC 2.7.1.25). Catalysed by adenylylsulfate kinase: AP3564_16505.
Step 3: 3'-Phosphoadenylyl sulfate => Sulfite. Thioredoxin + 3'-Phosphoadenylyl sulfate <=> Thioredoxin disulfide + Sulfite + Adenosine 3',5'-bisphosphate (R02021, EC 1.8.4.8). Catalysed by phosphoadenosine phosphosulfate reductase: AP3564_16515.
Step 4: Sulfite => Hydrogen sulfide. Hydrogen sulfide + 6 Oxidized ferredoxin + 3 H2O <=> Sulfite + 6 Reduced ferredoxin + 6 H+ (R00859, EC 1.8.7.1). Catalysed by sulfite reductase (ferredoxin): AP3564_02105.

[Further reactions]
* Hydrogen sulfide => L-Cysteine. O-Acetyl-L-serine + Hydrogen sulfide <=> L-Cysteine + Acetate (R00897, EC 2.5.1.47). Catalysed by cysteine synthase: AP3564_05300, AP3564_09700.

[Other genes on the map]
* AP3564_02290: Crp/Fnr family transcriptional regulator [K16937; EC 1.8.5.2]

[Modules complete in this genome]
* Cysteine biosynthesis, serine => cysteine (M00021)
* Assimilatory sulfate reduction, sulfate => H2S (M00176)
